One subsystem of Pseudomonas_E_sp_S8_bc07_testmultiplegenomes (TheMEMOLab/SalmonMicrobialGenomeAtlas_SMGA), a genome-scale metabolic model of an organism or community that the file does not name: 14 reactions and 11 genes.
The model file names no subsystems; reactions are grouped by the subsystem or pathway that their identifiers have in BiGG, VMH, KEGG or MetaCyc, so a group may be only a fragment of its pathway.

- NADP+ + pant_R <=> H+ + NADPH + 2-Dehydropantoate in the cytosol. Pantoate NADP plus 2 oxidoreductase (EC 1.1.1.169), encoded by Pseudomonas_E_sp._S8_bc07__testmultiplegenomes.RAST.CDS.6037 or Pseudomonas_E_sp._S8_bc07__testmultiplegenomes.RAST.CDS.6669.
- H2O + 5,10-Methylenetetrahydrofolate + 3-Methyl-2-oxobutanoate <=> 5,6,7,8-Tetrahydrofolate + 2-Dehydropantoate in the cytosol. 5 10 Methylenetetrahydrofolate 3 methyl 2 oxobutanoate hydroxymethyltransferase (EC 2.1.2.11), encoded by Pseudomonas_E_sp._S8_bc07__testmultiplegenomes.RAST.CDS.5546.
- ATP + Pantetheine => H+ + ADP + Pantetheine 4'-phosphate in the cytosol. ATP pantothenate 4 phosphotransferase (EC 2.7.1.33, 2.7.1.34), encoded by Pseudomonas_E_sp._S8_bc07__testmultiplegenomes.RAST.CDS.5214.
- ATP + Pantetheine 4'-phosphate => Diphosphate + Dephospho-CoA in the cytosol. ATP pantetheine 4 phosphate adenylyltransferase (EC 2.7.7.3), encoded by Pseudomonas_E_sp._S8_bc07__testmultiplegenomes.RAST.CDS.4932.
- ATP + Dephospho-CoA => H+ + ADP + CoA in the cytosol. ATP dephospho CoA 3 phosphotransferase (EC 2.7.1.24), encoded by Pseudomonas_E_sp._S8_bc07__testmultiplegenomes.RAST.CDS.5530.
- H+ + NADPH + alac_S <=> NADP+ + (R)-2,3-Dihydroxy-3-methylbutanoate in the cytosol. 2 3 Dihydroxy 3 methylbutanoate NADP plus oxidoreductase isomerizing (EC 1.1.1.86), encoded by Pseudomonas_E_sp._S8_bc07__testmultiplegenomes.RAST.CDS.5574.
- (R)-2,3-Dihydroxy-3-methylbutanoate => H2O + 3-Methyl-2-oxobutanoate in the cytosol. 2 3 Dihydroxy 3 methylbutanoate hydro lyase (EC 4.2.1.9), encoded by Pseudomonas_E_sp._S8_bc07__testmultiplegenomes.RAST.CDS.4922.
- ATP + N-[(R)-pantothenoyl]-L-cysteinate => H+ + ADP + N-((R)-4-Phosphopantothenoyl)-L-cysteine in the cytosol. ATP pantothenate 4 phosphotransferase (EC 2.7.1.33), encoded by Pseudomonas_E_sp._S8_bc07__testmultiplegenomes.RAST.CDS.5214.
- H+ + N-((R)-4-Phosphopantothenoyl)-L-cysteine => CO2 + Pantetheine 4'-phosphate in the cytosol. N R 4 Phosphopantothenoyl L cysteine carboxy lyase (EC 4.1.1.36), encoded by Pseudomonas_E_sp._S8_bc07__testmultiplegenomes.RAST.CDS.4723.
- ATP + pnto_R => H+ + ADP + D-4'-Phosphopantothenate in the cytosol. ATP pantothenate 4 phosphotransferase (EC 2.7.1.33), encoded by Pseudomonas_E_sp._S8_bc07__testmultiplegenomes.RAST.CDS.5214.
- CTP + L-Cysteine + D-4'-Phosphopantothenate => 2 H+ + Diphosphate + CMP + N-((R)-4-Phosphopantothenoyl)-L-cysteine in the cytosol. 4 Phosphopantothenate L cysteine ligase (EC 6.3.2.5), encoded by Pseudomonas_E_sp._S8_bc07__testmultiplegenomes.RAST.CDS.4723.
- ATP + L-Cysteine + D-4'-Phosphopantothenate => 2 H+ + Diphosphate + AMP + N-((R)-4-Phosphopantothenoyl)-L-cysteine in the cytosol. 4 Phosphopantothenate L cysteine ligase (EC 6.3.2.5, 6.3.2.51), encoded by Pseudomonas_E_sp._S8_bc07__testmultiplegenomes.RAST.CDS.4723.
- H2O + ACP => 2 H+ + Pantetheine 4'-phosphate + Apoprotein in the cytosol. Acyl carrier protein 4 pantetheine phosphohydrolase (EC 3.1.4.14), encoded by Pseudomonas_E_sp._S8_bc07__testmultiplegenomes.RAST.CDS.3015.
- CoA + Apoprotein <=> Adenosine 3',5'-bisphosphate + ACP in the cytosol. CoA apo acyl carrier protein pantetheinephosphotransferase (EC 2.7.8.-, 2.7.8.7), encoded by Pseudomonas_E_sp._S8_bc07__testmultiplegenomes.RAST.CDS.6369.

Subsystem: Pantothenate and CoA biosynthesis